Lipids FattyAcidSynthesis in an organism or community that the file does not name
Subsystem of iTH366_modified_tewari (Nexia23/Plasmodium_abs_FBA), a genome-scale metabolic model of an organism or community that the file does not name. It holds 98 reactions and 34 genes.

1. glycerol-3-phosphate dehydrogenase (NAD+) (G3PD1ir), EC 1.1.1.8, 1.1.1.94
   Dihydroxyacetone-phosphate + H + Nicotinamide-adenine-dinucleotide-reduced => Glycerol-3-phosphate + Nicotinamide-adenine-dinucleotide  (cyto)
   Genes: PFL0780w

2. pyruvate kinase (PYK), EC 2.7.1.40
   ADP + H + Phosphoenolpyruvate => ATP + Pyruvate  (cyto)
   Genes: PFF1300w

3. pyruvate kinase (PYK_ap)
   ADP + H + Phosphoenolpyruvate => ATP + Pyruvate  (apico)
   Genes: PF10_0363

4. PDH ap (PDH_ap)
   Coenzyme-A + Nicotinamide-adenine-dinucleotide + Pyruvate => Acetyl-CoA + CO2 + Nicotinamide-adenine-dinucleotide-reduced  (apico)
   Genes: ((PF11_0256) or (PF14_0441)) and (PF10_0407) and (PFC0170c) and ((PF08_0066) or (PFL1550w))

5. Acetyl-CoA carboxylase (ACCOAC_ap)
   Acetyl-CoA + ATP + Bicarbonate => ADP + H + Malonyl-CoA + Phosphate  (apico)
   Genes: PF14_0664

6. fatty-acid synthase (FAS100_ap)
   3 H + Malonyl-CoA + 2 Nicotinamide-adenine-dinucleotide-phosphate-reduced + octanoate-n-C80 => CO2 + Coenzyme-A + Decanoate-n-C100 + H2O + 2 Nicotinamide-adenine-dinucleotide-phosphate  (apico)
   Genes: (PFB0505c) or (PFI1125c)

7. Long-chain-fatty-acid-CoA ligase (FACOAL100t2pp_ap)
   ATP + Coenzyme-A + Decanoate-n-C100 => AMP + Decanoyl-CoA-n-C100CoA + Diphosphate  (apico)
   Genes: (MAL13P1_485) or (PF07_0129) or (PF14_0751) or (PF14_0761) or (PFB0685c) or (PFB0695c) or (PFC0050c) or (PFD0085c) or (PFE1250w) or (PFF0945c) or (PFL1880w) or (PFL2570w)

8. Long-chain-fatty-acid-CoA ligase (FACOAL120t2pp_ap)
   ATP + Coenzyme-A + Dodecanoate-n-C120 => AMP + Dodecanoyl-CoA-n-C120CoA + Diphosphate  (apico)
   Genes: (MAL13P1_485) or (PF07_0129) or (PF14_0751) or (PF14_0761) or (PFB0685c) or (PFB0695c) or (PFC0050c) or (PFD0085c) or (PFE1250w) or (PFF0945c) or (PFL1880w) or (PFL2570w)

9. Long-chain-fatty-acid-CoA ligase (FACOAL140t2pp_ap)
   ATP + Coenzyme-A + tetradecanoate-n-C140 => AMP + Diphosphate + Tetradecanoyl-CoA-n-C140CoA  (apico)
   Genes: (MAL13P1_485) or (PF07_0129) or (PF14_0751) or (PF14_0761) or (PFB0685c) or (PFB0695c) or (PFC0050c) or (PFD0085c) or (PFE1250w) or (PFF0945c) or (PFL1880w) or (PFL2570w)

10. Long-chain-fatty-acid-CoA ligase (FACOAL141t2pp_ap)
   ATP + Coenzyme-A + tetradecenoate-n-C141 => AMP + Diphosphate + Tetradecenoyl-CoA-n-C141CoA  (apico)
   Genes: (MAL13P1_485) or (PF07_0129) or (PF14_0751) or (PF14_0761) or (PFB0685c) or (PFB0695c) or (PFC0050c) or (PFD0085c) or (PFE1250w) or (PFF0945c) or (PFL1880w) or (PFL2570w)

11. Long-chain-fatty-acid-CoA ligase (FACOAL160t2pp_ap)
   ATP + Coenzyme-A + Hexadecanoate-n-C160 => AMP + Palmitoyl-CoA-n-C160CoA + Diphosphate  (apico)
   Genes: (MAL13P1_485) or (PF07_0129) or (PF14_0751) or (PF14_0761) or (PFB0685c) or (PFB0695c) or (PFC0050c) or (PFD0085c) or (PFE1250w) or (PFF0945c) or (PFL1880w) or (PFL2570w)

12. Long-chain-fatty-acid-CoA ligase (FACOAL161t2pp_ap)
   ATP + Coenzyme-A + Hexadecenoate-n-C161 => AMP + Hexadecenoyl-CoA-n-C161CoA + Diphosphate  (apico)
   Genes: (MAL13P1_485) or (PF07_0129) or (PF14_0751) or (PF14_0761) or (PFB0685c) or (PFB0695c) or (PFC0050c) or (PFD0085c) or (PFE1250w) or (PFF0945c) or (PFL1880w) or (PFL2570w)

13. Long-chain-fatty-acid-CoA ligase (FACOAL180t2pp_ap)
   ATP + Coenzyme-A + octadecanoate-n-C180 => AMP + Diphosphate + Stearoyl-CoA-n-C180CoA  (apico)
   Genes: (MAL13P1_485) or (PF07_0129) or (PF14_0751) or (PF14_0761) or (PFB0685c) or (PFB0695c) or (PFC0050c) or (PFD0085c) or (PFE1250w) or (PFF0945c) or (PFL1880w) or (PFL2570w)

14. Long-chain-fatty-acid-CoA ligase (FACOAL181t2pp_ap)
   ATP + Coenzyme-A + octadecenoate-n-C181 => AMP + Octadecenoyl-CoA-n-C181CoA + Diphosphate  (apico)
   Genes: (MAL13P1_485) or (PF07_0129) or (PF14_0751) or (PF14_0761) or (PFB0685c) or (PFB0695c) or (PFC0050c) or (PFD0085c) or (PFE1250w) or (PFF0945c) or (PFL1880w) or (PFL2570w)

15. Long-chain-fatty-acid-CoA ligase (FACOAL60t2pp_ap)
   ATP + Coenzyme-A + Hexanoate-n-C60 => AMP + Hexanoyl-CoA-n-C60CoA + Diphosphate  (apico)
   Genes: (MAL13P1_485) or (PF07_0129) or (PF14_0751) or (PF14_0761) or (PFB0685c) or (PFB0695c) or (PFC0050c) or (PFD0085c) or (PFE1250w) or (PFF0945c) or (PFL1880w) or (PFL2570w)

16. Long-chain-fatty-acid-CoA ligase (FACOAL80t2pp_ap)
   ATP + Coenzyme-A + octanoate-n-C80 => AMP + Octanoyl-CoA-n-C80CoA + Diphosphate  (apico)
   Genes: (MAL13P1_485) or (PF07_0129) or (PF14_0751) or (PF14_0761) or (PFB0685c) or (PFB0695c) or (PFC0050c) or (PFD0085c) or (PFE1250w) or (PFF0945c) or (PFL1880w) or (PFL2570w)

17. [acyl-carrier-protein] S-malonyltransferase (MCOATA_ap)
   acyl-carrier-protein + Malonyl-CoA <=> Coenzyme-A + Malonyl-acyl-carrier-protein  (apico)
   Genes: PF13_0066

18. beta-ketoacyl-acyl-carrier-protein synthase I (3OAS100_ap)
   H + Malonyl-acyl-carrier-protein + Octanoyl-ACP-n-C80ACP => 3-Oxodecanoyl-acyl-carrier-protein + acyl-carrier-protein + CO2  (apico)
   Genes: (PFB0505c) or (PFF1275c)

19. 3-oxoacyl-[acyl-carrier-protein] reductase (3OAR100_ap)
   3-Oxodecanoyl-acyl-carrier-protein + H + Nicotinamide-adenine-dinucleotide-phosphate-reduced <=> R-3-Hydroxydecanoyl-acyl-carrier-protein + Nicotinamide-adenine-dinucleotide-phosphate  (apico)
   Genes: PFI1125c

20. 3-Hydroxydecanoyl-[acyl-carrier-protein] dehydratase (3HAD100_ap)
   R-3-Hydroxydecanoyl-acyl-carrier-protein => H2O + trans-Dec-2-enoyl-acyl-carrier-protein  (apico)
   Genes: PF13_0128

21. enoyl-[acyl-carrier-protein] reductase (NADH) (EAR100x_ap)
   H + Nicotinamide-adenine-dinucleotide-reduced + trans-Dec-2-enoyl-acyl-carrier-protein => Decanoyl-ACP-n-C100ACP + Nicotinamide-adenine-dinucleotide  (apico)
   Genes: PFF0730c

22. beta-ketoacyl-acyl-carrier-protein synthase I (3OAS120_ap)
   Decanoyl-ACP-n-C100ACP + H + Malonyl-acyl-carrier-protein => 3-Oxododecanoyl-acyl-carrier-protein + acyl-carrier-protein + CO2  (apico)
   Genes: (PFB0505c) or (PFF1275c)

23. 3-oxoacyl-[acyl-carrier-protein] reductase (3OAR120_ap)
   3-Oxododecanoyl-acyl-carrier-protein + H + Nicotinamide-adenine-dinucleotide-phosphate-reduced <=> R-3-Hydroxydodecanoyl-acyl-carrier-protein + Nicotinamide-adenine-dinucleotide-phosphate  (apico)
   Genes: PFI1125c

24. 3-Hydroxypalmitoyl-[acyl-carrier-protein] dehydratase (3HAD120_ap)
   R-3-Hydroxydodecanoyl-acyl-carrier-protein => H2O + trans-Dodec-2-enoyl-acyl-carrier-protein  (apico)
   Genes: PF13_0128

25. enoyl-[acyl-carrier-protein] reductase (NADH) (EAR120x_ap)
   H + Nicotinamide-adenine-dinucleotide-reduced + trans-Dodec-2-enoyl-acyl-carrier-protein => Dodecanoyl-ACP-n-C120ACP + Nicotinamide-adenine-dinucleotide  (apico)
   Genes: PFF0730c

26. beta-ketoacyl-acyl-carrier-protein synthase I (3OAS140_ap)
   Dodecanoyl-ACP-n-C120ACP + H + Malonyl-acyl-carrier-protein => 3-Oxotetradecanoyl-acyl-carrier-protein + acyl-carrier-protein + CO2  (apico)
   Genes: (PFB0505c) or (PFF1275c)

27. 3-oxoacyl-[acyl-carrier-protein] reductase (3OAR140_ap)
   3-Oxotetradecanoyl-acyl-carrier-protein + H + Nicotinamide-adenine-dinucleotide-phosphate-reduced <=> R-3-Hydroxytetradecanoyl-acyl-carrier-protein + Nicotinamide-adenine-dinucleotide-phosphate  (apico)
   Genes: PFI1125c

28. 3-Hydroxypalmitoyl-[acyl-carrier-protein] dehydratase (3HAD140_ap)
   R-3-Hydroxytetradecanoyl-acyl-carrier-protein => H2O + trans-Tetradec-2-enoyl-acyl-carrier-protein  (apico)
   Genes: PF13_0128

29. enoyl-[acyl-carrier-protein] reductase (NADH) (EAR140x_ap)
   H + Nicotinamide-adenine-dinucleotide-reduced + trans-Tetradec-2-enoyl-acyl-carrier-protein => Myristoyl-ACP-n-C140ACP + Nicotinamide-adenine-dinucleotide  (apico)
   Genes: PFF0730c

30. beta-ketoacyl-acyl-carrier-protein synthase I (3OAS160_ap)
   H + Malonyl-acyl-carrier-protein + Myristoyl-ACP-n-C140ACP => 3-Oxohexadecanoyl-acyl-carrier-protein + acyl-carrier-protein + CO2  (apico)
   Genes: (PFB0505c) or (PFF1275c)

31. 3-oxoacyl-[acyl-carrier-protein] reductase (3OAR160_ap)
   3-Oxohexadecanoyl-acyl-carrier-protein + H + Nicotinamide-adenine-dinucleotide-phosphate-reduced <=> R-3-hydroxypalmitoyl-acyl-carrier-protein + Nicotinamide-adenine-dinucleotide-phosphate  (apico)
   Genes: PFI1125c

32. 3-Hydroxypalmitoyl-[acyl-carrier-protein] dehydratase (3HAD160_ap)
   R-3-hydroxypalmitoyl-acyl-carrier-protein => H2O + trans-Hexadec-2-enoyl-acyl-carrier-protein  (apico)
   Genes: PF13_0128

33. enoyl-[acyl-carrier-protein] reductase (NADH) (EAR160x_ap)
   H + Nicotinamide-adenine-dinucleotide-reduced + trans-Hexadec-2-enoyl-acyl-carrier-protein => Nicotinamide-adenine-dinucleotide + Palmitoyl-ACP-n-C160ACP  (apico)
   Genes: PFF0730c

34. beta-ketoacyl-acyl-carrier-protein synthase I (3OAS180_ap)
   H + Malonyl-acyl-carrier-protein + Palmitoyl-ACP-n-C160ACP => 3-Oxooctadecanoyl-acyl-carrier-protein + acyl-carrier-protein + CO2  (apico)
   Genes: (PFB0505c) or (PFF1275c)

35. 3-oxoacyl-[acyl-carrier-protein] reductase (3OAR180_ap)
   3-Oxooctadecanoyl-acyl-carrier-protein + H + Nicotinamide-adenine-dinucleotide-phosphate-reduced <=> R-3-Hydroxyoctadecanoyl-acyl-carrier-protein + Nicotinamide-adenine-dinucleotide-phosphate  (apico)
   Genes: PFI1125c

36. 3-Hydroxypalmitoyl-[acyl-carrier-protein] dehydratase (3HAD180_ap)
   R-3-Hydroxyoctadecanoyl-acyl-carrier-protein => H2O + trans-octadec-2-enoyl-acyl-carrier-protein  (apico)
   Genes: PF13_0128

37. enoyl-[acyl-carrier-protein] reductase (NADH) (EAR180x_ap)
   H + Nicotinamide-adenine-dinucleotide-reduced + trans-octadec-2-enoyl-acyl-carrier-protein => Nicotinamide-adenine-dinucleotide + Octadecanoyl-ACP-n-C180ACP  (apico)
   Genes: PFF0730c

38. 1-acylglycerol-3-phosphate O-acyltransferase (AGPAT180_ap)
   1-octadecanoyl-sn-glycerol-3-phosphate + Octadecanoyl-ACP-n-C180ACP => acyl-carrier-protein + 1-2-dioctadecanoyl-sn-glycerol-3-phosphate  (apico)
   Genes: PF14_0421

39. glycerol-3-phosphate O-acyltransferase (G3PAT180_ap)
   Glycerol-3-phosphate + Octadecanoyl-ACP-n-C180ACP => 1-octadecanoyl-sn-glycerol-3-phosphate + acyl-carrier-protein  (apico)
   Genes: (PF13_0100) or (PFL0620c)

40. 3-oxoacyl-[acyl-carrier-protein] reductase (3OAR40_ap)
   Acetoacetyl-ACP + H + Nicotinamide-adenine-dinucleotide-phosphate-reduced <=> 3R-3-Hydroxyacyl-acyl-carrier-protein + Nicotinamide-adenine-dinucleotide-phosphate  (apico)
   Genes: PFI1125c

41. Crotonoyl-[acyl-carrier-protein] hydratase (3HAD40_ap)
   3R-3-Hydroxyacyl-acyl-carrier-protein => But-2-enoyl-acyl-carrier-protein + H2O  (apico)
   Genes: PF13_0128

42. enoyl-[acyl-carrier-protein] reductase (NADH) (EAR40x_ap)
   But-2-enoyl-acyl-carrier-protein + H + Nicotinamide-adenine-dinucleotide-reduced => Butyryl-ACP-n-C40ACP + Nicotinamide-adenine-dinucleotide  (apico)
   Genes: PFF0730c

43. beta-ketoacyl-acyl-carrier-protein synthase I (3OAS60_ap)
   Butyryl-ACP-n-C40ACP + H + Malonyl-acyl-carrier-protein => 3-Oxohexanoyl-acyl-carrier-protein + acyl-carrier-protein + CO2  (apico)
   Genes: (PFB0505c) or (PFF1275c)

44. 3-oxoacyl-[acyl-carrier-protein] reductase (3OAR60_ap)
   3-Oxohexanoyl-acyl-carrier-protein + H + Nicotinamide-adenine-dinucleotide-phosphate-reduced <=> R-3-Hydroxyhexanoyl-acyl-carrier-protein + Nicotinamide-adenine-dinucleotide-phosphate  (apico)
   Genes: PFI1125c

45. Crotonoyl-[acyl-carrier-protein] hydratase (3HAD60_ap)
   R-3-Hydroxyhexanoyl-acyl-carrier-protein => H2O + trans-Hex-2-enoyl-acyl-carrier-protein  (apico)
   Genes: PF13_0128

46. enoyl-[acyl-carrier-protein] reductase (NADH) (EAR60x_ap)
   H + Nicotinamide-adenine-dinucleotide-reduced + trans-Hex-2-enoyl-acyl-carrier-protein => Hexanoyl-ACP-n-C60ACP + Nicotinamide-adenine-dinucleotide  (apico)
   Genes: PFF0730c

47. beta-ketoacyl-acyl-carrier-protein synthase I (3OAS80_ap)
   H + Hexanoyl-ACP-n-C60ACP + Malonyl-acyl-carrier-protein => 3-Oxooctanoyl-acyl-carrier-protein + acyl-carrier-protein + CO2  (apico)
   Genes: (PFB0505c) or (PFF1275c)

48. 3-oxoacyl-[acyl-carrier-protein] reductase (3OAR80_ap)
   3-Oxooctanoyl-acyl-carrier-protein + H + Nicotinamide-adenine-dinucleotide-phosphate-reduced <=> R-3-Hydroxyoctanoyl-acyl-carrier-protein + Nicotinamide-adenine-dinucleotide-phosphate  (apico)
   Genes: PFI1125c

49. Crotonoyl-[acyl-carrier-protein] hydratase (3HAD80_ap)
   R-3-Hydroxyoctanoyl-acyl-carrier-protein => H2O + trans-Oct-2-enoyl-acyl-carrier-protein  (apico)
   Genes: PF13_0128

50. enoyl-[acyl-carrier-protein] reductase (NADH) (EAR80x_ap)
   H + Nicotinamide-adenine-dinucleotide-reduced + trans-Oct-2-enoyl-acyl-carrier-protein => Nicotinamide-adenine-dinucleotide + Octanoyl-ACP-n-C80ACP  (apico)
   Genes: PFF0730c

51. 1-acylglycerol-3-phosphate O-acyltransferase (AGPAT160_ap)
   1-hexadecanoyl-sn-glycerol-3-phosphate + Palmitoyl-ACP-n-C160ACP => acyl-carrier-protein + 1-2-dihexadecanoyl-sn-glycerol-3-phosphate  (apico)
   Genes: PF14_0421

52. glycerol-3-phosphate O-acyltransferase (G3PAT160_ap)
   Glycerol-3-phosphate + Palmitoyl-ACP-n-C160ACP => 1-hexadecanoyl-sn-glycerol-3-phosphate + acyl-carrier-protein  (apico)
   Genes: (PF13_0100) or (PFL0620c)

53. 1-acylglycerol-3-phosphate O-acyltransferase (AGPAT140_ap)
   1-tetradecanoyl-sn-glycerol-3-phosphate + Myristoyl-ACP-n-C140ACP => acyl-carrier-protein + 1-2-ditetradecanoyl-sn-glycerol-3-phosphate  (apico)
   Genes: PF14_0421

54. glycerol-3-phosphate O-acyltransferase (G3PAT140_ap)
   Glycerol-3-phosphate + Myristoyl-ACP-n-C140ACP => 1-tetradecanoyl-sn-glycerol-3-phosphate + acyl-carrier-protein  (apico)
   Genes: (PF13_0100) or (PFL0620c)

55. 1-acylglycerol-3-phosphate O-acyltransferase (AGPAT120_ap)
   1-dodecanoyl-sn-glycerol-3-phosphate + Dodecanoyl-ACP-n-C120ACP => acyl-carrier-protein + 1-2-didodecanoyl-sn-glycerol-3-phosphate  (apico)
   Genes: PF14_0421

56. glycerol-3-phosphate O-acyltransferase (G3PAT120_ap)
   Dodecanoyl-ACP-n-C120ACP + Glycerol-3-phosphate => 1-dodecanoyl-sn-glycerol-3-phosphate + acyl-carrier-protein  (apico)
   Genes: (PF13_0100) or (PFL0620c)

57. 3-Hydroxydecanoyl-[acyl-carrier-protein] dehydratase (T2DECAI_ap)
   trans-Dec-2-enoyl-acyl-carrier-protein <=> cis-dec-3-enoyl-acyl-carrier-protein-n-C101  (apico)
   Genes: PF13_0128

58. beta-ketoacyl-acyl-carrier-protein synthase I (3OAS121_ap)
   cis-dec-3-enoyl-acyl-carrier-protein-n-C101 + H + Malonyl-acyl-carrier-protein => 3-oxo-cis-dodec-5-enoyl-acyl-carrier-protein + acyl-carrier-protein + CO2  (apico)
   Genes: (PFB0505c) or (PFF1275c)

59. 3-oxoacyl-[acyl-carrier-protein] reductase (3OAR121_ap)
   3-oxo-cis-dodec-5-enoyl-acyl-carrier-protein + H + Nicotinamide-adenine-dinucleotide-phosphate-reduced => R-3-hydroxy-cis-dodec-5-enoyl-acyl-carrier-protein + Nicotinamide-adenine-dinucleotide-phosphate  (apico)
   Genes: PFI1125c

60. 3-Hydroxypalmitoyl-[acyl-carrier-protein] dehydratase (3HAD121_ap)
   R-3-hydroxy-cis-dodec-5-enoyl-acyl-carrier-protein => H2O + trans-3-cis-5-dodecenoyl-acyl-carrier-protein  (apico)
   Genes: PF13_0128

61. enoyl-[acyl-carrier-protein] reductase (NADH) (EAR121x_ap)
   H + Nicotinamide-adenine-dinucleotide-reduced + trans-3-cis-5-dodecenoyl-acyl-carrier-protein => cis-dodec-5-enoyl-acyl-carrier-protein-n-C121 + Nicotinamide-adenine-dinucleotide  (apico)
   Genes: PFF0730c

62. beta-ketoacyl-acyl-carrier-protein synthase I (3OAS141_ap)
   cis-dodec-5-enoyl-acyl-carrier-protein-n-C121 + H + Malonyl-acyl-carrier-protein => 3-oxo-cis-myristol-7-eoyl-acyl-carrier-protein + acyl-carrier-protein + CO2  (apico)
   Genes: (PFB0505c) or (PFF1275c)

63. 3-oxoacyl-[acyl-carrier-protein] reductase (3OAR141_ap)
   3-oxo-cis-myristol-7-eoyl-acyl-carrier-protein + H + Nicotinamide-adenine-dinucleotide-phosphate-reduced => R-3-hydroxy-cis-myristol-7-eoyl-acyl-carrier-protein + Nicotinamide-adenine-dinucleotide-phosphate  (apico)
   Genes: PFI1125c

64. 3-Hydroxypalmitoyl-[acyl-carrier-protein] dehydratase (3HAD141_ap)
   R-3-hydroxy-cis-myristol-7-eoyl-acyl-carrier-protein => H2O + trans-3-cis-7-myristoleoyl-acyl-carrier-protein  (apico)
   Genes: PF13_0128

65. enoyl-[acyl-carrier-protein] reductase (NADH) (EAR141x_ap)
   H + Nicotinamide-adenine-dinucleotide-reduced + trans-3-cis-7-myristoleoyl-acyl-carrier-protein => Nicotinamide-adenine-dinucleotide + cis-tetradec-7-enoyl-acyl-carrier-protein-n-C141  (apico)
   Genes: PFF0730c

66. beta-ketoacyl-acyl-carrier-protein synthase I (3OAS161_ap)
   H + Malonyl-acyl-carrier-protein + cis-tetradec-7-enoyl-acyl-carrier-protein-n-C141 => 3-oxo-cis-palm-9-eoyl-acyl-carrier-protein + acyl-carrier-protein + CO2  (apico)
   Genes: (PFB0505c) or (PFF1275c)

67. 3-oxoacyl-[acyl-carrier-protein] reductase (3OAR161_ap)
   3-oxo-cis-palm-9-eoyl-acyl-carrier-protein + H + Nicotinamide-adenine-dinucleotide-phosphate-reduced => R-3-hydroxy-cis-palm-9-eoyl-acyl-carrier-protein + Nicotinamide-adenine-dinucleotide-phosphate  (apico)
   Genes: PFI1125c

68. 3-Hydroxypalmitoyl-[acyl-carrier-protein] dehydratase (3HAD161_ap)
   R-3-hydroxy-cis-palm-9-eoyl-acyl-carrier-protein => H2O + trans-3-cis-9-palmitoleoyl-acyl-carrier-protein  (apico)
   Genes: PF13_0128

69. enoyl-[acyl-carrier-protein] reductase (NADH) (EAR161x_ap)
   H + Nicotinamide-adenine-dinucleotide-reduced + trans-3-cis-9-palmitoleoyl-acyl-carrier-protein => cis-hexadec-9-enoyl-acyl-carrier-protein-n-C161 + Nicotinamide-adenine-dinucleotide  (apico)
   Genes: PFF0730c

70. beta-ketoacyl-acyl-carrier-protein synthase I (3OAS181_ap)
   H + cis-hexadec-9-enoyl-acyl-carrier-protein-n-C161 + Malonyl-acyl-carrier-protein => 3-oxo-cis-vacc-11-enoyl-acyl-carrier-protein + acyl-carrier-protein + CO2  (apico)
   Genes: (PFB0505c) or (PFF1275c)

71. 3-oxoacyl-[acyl-carrier-protein] reductase (3OAR181_ap)
   3-oxo-cis-vacc-11-enoyl-acyl-carrier-protein + H + Nicotinamide-adenine-dinucleotide-phosphate-reduced => R-3-hydroxy-cis-vacc-11-enoyl-acyl-carrier-protein + Nicotinamide-adenine-dinucleotide-phosphate  (apico)
   Genes: PFI1125c

72. 3-Hydroxypalmitoyl-[acyl-carrier-protein] dehydratase (3HAD181_ap)
   R-3-hydroxy-cis-vacc-11-enoyl-acyl-carrier-protein => H2O + trans-3-cis-11-vacceoyl-acyl-carrier-protein  (apico)
   Genes: PF13_0128

73. enoyl-[acyl-carrier-protein] reductase (NADH) (EAR181x_ap)
   H + Nicotinamide-adenine-dinucleotide-reduced + trans-3-cis-11-vacceoyl-acyl-carrier-protein => Nicotinamide-adenine-dinucleotide + cis-octadec-11-enoyl-acyl-carrier-protein-n-C181  (apico)
   Genes: PFF0730c

74. 1-acylglycerol-3-phosphate O-acyltransferase (AGPAT181_ap)
   1-octadec-11-enoyl-sn-glycerol-3-phosphate + cis-octadec-11-enoyl-acyl-carrier-protein-n-C181 => acyl-carrier-protein + 1-2-dioctadec-11-enoyl-sn-glycerol-3-phosphate  (apico)
   Genes: PF14_0421

75. glycerol-3-phosphate O-acyltransferase (G3PAT181_ap)
   Glycerol-3-phosphate + cis-octadec-11-enoyl-acyl-carrier-protein-n-C181 => 1-octadec-11-enoyl-sn-glycerol-3-phosphate + acyl-carrier-protein  (apico)
   Genes: (PF13_0100) or (PFL0620c)

76. 1-acylglycerol-3-phosphate O-acyltransferase (AGPAT161_ap)
   1-hexadec-9-enoyl-sn-glycerol-3-phosphate + cis-hexadec-9-enoyl-acyl-carrier-protein-n-C161 => acyl-carrier-protein + 1-2-dihexadec-9-enoyl-sn-glycerol-3-phosphate  (apico)
   Genes: PF14_0421

77. glycerol-3-phosphate O-acyltransferase (G3PAT161_ap)
   Glycerol-3-phosphate + cis-hexadec-9-enoyl-acyl-carrier-protein-n-C161 => 1-hexadec-9-enoyl-sn-glycerol-3-phosphate + acyl-carrier-protein  (apico)
   Genes: (PF13_0100) or (PFL0620c)

78. 1-acylglycerol-3-phosphate O-acyltransferase (AGPAT141_ap)
   1-tetradec-7-enoyl-sn-glycerol-3-phosphate + cis-tetradec-7-enoyl-acyl-carrier-protein-n-C141 => acyl-carrier-protein + 1-2-ditetradec-7-enoyl-sn-glycerol-3-phosphate  (apico)
   Genes: PF14_0421

79. glycerol-3-phosphate O-acyltransferase (G3PAT141_ap)
   Glycerol-3-phosphate + cis-tetradec-7-enoyl-acyl-carrier-protein-n-C141 => 1-tetradec-7-enoyl-sn-glycerol-3-phosphate + acyl-carrier-protein  (apico)
   Genes: (PF13_0100) or (PFL0620c)

80. beta-ketoacyl-acyl-carrier-protein synthase I (KAS14_ap)
   Acetyl-ACP + H + Malonyl-acyl-carrier-protein => acyl-carrier-protein + Acetoacetyl-ACP + CO2  (apico)
   Genes: (PFB0505c) or (PFF1275c)

81. beta-ketoacyl-acyl-carrier-protein synthase III (KAS15_ap)
   Acetyl-CoA + H + Malonyl-acyl-carrier-protein => Acetoacetyl-ACP + CO2 + Coenzyme-A  (apico)
   Genes: PFB0505c

82. fatty-acid synthase (FAS120_ap)
   Decanoate-n-C100 + 3 H + Malonyl-CoA + 2 Nicotinamide-adenine-dinucleotide-phosphate-reduced => CO2 + Coenzyme-A + Dodecanoate-n-C120 + H2O + 2 Nicotinamide-adenine-dinucleotide-phosphate  (apico)
   Genes: (PFB0505c) or (PFI1125c)

83. fatty-acid synthase (FAS140_ap)
   Dodecanoate-n-C120 + 3 H + Malonyl-CoA + 2 Nicotinamide-adenine-dinucleotide-phosphate-reduced => CO2 + Coenzyme-A + H2O + 2 Nicotinamide-adenine-dinucleotide-phosphate + tetradecanoate-n-C140  (apico)
   Genes: (PFB0505c) or (PFI1125c)

84. fatty-acid synthase (FAS160_ap)
   3 H + Malonyl-CoA + 2 Nicotinamide-adenine-dinucleotide-phosphate-reduced + tetradecanoate-n-C140 => CO2 + Coenzyme-A + H2O + Hexadecanoate-n-C160 + 2 Nicotinamide-adenine-dinucleotide-phosphate  (apico)
   Genes: (PFB0505c) or (PFI1125c)

85. fatty-acid synthase (FAS180_ap)
   3 H + Hexadecanoate-n-C160 + Malonyl-CoA + 2 Nicotinamide-adenine-dinucleotide-phosphate-reduced => CO2 + Coenzyme-A + H2O + 2 Nicotinamide-adenine-dinucleotide-phosphate + octadecanoate-n-C180  (apico)
   Genes: (PFB0505c) or (PFI1125c)

86. fatty-acid synthase (FAS240_L_ap)
   9 H + 3 Malonyl-CoA + 6 Nicotinamide-adenine-dinucleotide-phosphate-reduced + octadecanoate-n-C180 => 3 CO2 + 3 Coenzyme-A + 3 H2O + 6 Nicotinamide-adenine-dinucleotide-phosphate + tetracosanoate-n-C240  (apico)
   Genes: (PFB0505c) or (PFI1125c)

87. fatty-acid synthase (FAS260_ap)
   3 H + Malonyl-CoA + 2 Nicotinamide-adenine-dinucleotide-phosphate-reduced + tetracosanoate-n-C240 => CO2 + Coenzyme-A + H2O + hexacosanoate-n-C260 + 2 Nicotinamide-adenine-dinucleotide-phosphate  (apico)
   Genes: (PFB0505c) or (PFI1125c)

88. fatty-acid synthase (FAS80_L_ap)
   Acetyl-CoA + 8 H + 3 Malonyl-CoA + 6 Nicotinamide-adenine-dinucleotide-phosphate-reduced => 3 CO2 + 4 Coenzyme-A + 2 H2O + 6 Nicotinamide-adenine-dinucleotide-phosphate + octanoate-n-C80  (apico)
   Genes: (PFB0505c) or (PFI1125c)

89. glycerol-3-phosphate dehydrogenase (NAD+) (G3PD1ir_ap)
   Dihydroxyacetone-phosphate + H + Nicotinamide-adenine-dinucleotide-reduced => Glycerol-3-phosphate + Nicotinamide-adenine-dinucleotide  (apico)
   Genes: PF11_0157

90. acetyl-CoA C-acyltransferase (KAT1), EC 2.3.1.9
   Acetoacetyl-CoA + Coenzyme-A => 2 Acetyl-CoA  (cyto)
   Genes: PF14_0484

91. acetyl-CoA C-acyltransferase (KAT2)
   3-Oxohexanoyl-CoA + Coenzyme-A => Acetyl-CoA + Butanoyl-CoA  (cyto)
   Genes: PF14_0484

92. acetyl-CoA C-acyltransferase (KAT3)
   3-Oxooctanoyl-CoA + Coenzyme-A => Acetyl-CoA + Hexanoyl-CoA-n-C60CoA  (cyto)
   Genes: PF14_0484

93. acetyl-CoA C-acyltransferase (KAT4)
   3-Oxodecanoyl-CoA + Coenzyme-A => Acetyl-CoA + Octanoyl-CoA-n-C80CoA  (cyto)
   Genes: PF14_0484

94. acetyl-CoA C-acyltransferase (KAT5)
   3-Oxododecanoyl-CoA + Coenzyme-A => Acetyl-CoA + Decanoyl-CoA-n-C100CoA  (cyto)
   Genes: PF14_0484

95. acetyl-CoA C-acyltransferase (KAT6)
   3-Oxotetradecanoyl-CoA + Coenzyme-A => Acetyl-CoA + Dodecanoyl-CoA-n-C120CoA  (cyto)
   Genes: PF14_0484

96. acetyl-CoA C-acyltransferase (KAT7)
   3-Oxohexadecanoyl-CoA + Coenzyme-A => Acetyl-CoA + Tetradecanoyl-CoA-n-C140CoA  (cyto)
   Genes: PF14_0484

97. acetyl-CoA C-acyltransferase (KAT8)
   3-Oxooctadecanoyl-CoA + Coenzyme-A => Acetyl-CoA + Palmitoyl-CoA-n-C160CoA  (cyto)
   Genes: PF14_0484

98. carbonate dehydratase (HCO3E), EC 4.2.1.1
   CO2 + H2O <=> H + Bicarbonate  (cyto)
   Genes: PF11_0410

Genes: PFL0780w, PF11_0157, PFF1300w, PF10_0363, PF11_0256, PF14_0441, PF10_0407, PFC0170c, PF08_0066, PFL1550w, PFI1125c, PFB0505c, PFF1275c, PF14_0664, PF14_0421, PFF0730c, MAL13P1_485, PF07_0129, PF14_0751, PF14_0761, PFB0685c, PFB0695c, PFC0050c, PFD0085c, PFE1250w, PFF0945c, PFL1880w, PFL2570w, PF13_0100, PFL0620c, PF13_0066, PF13_0128, PF14_0484, PF11_0410